Roseibacterium-elongatum (paromita98/RECONSTRUCTION-OF-GENOME-SCALE-METABOLIC-MODEL): 4-oxopentanoate degradation
Organism: Roseicyclus elongatus
29 reactions and 5 genes.

- CoA + 3-Oxoadipyl-CoA -> Acetyl-CoA + Succinyl-CoA in the cytosol. Succinyl-CoA:acetyl-CoA C-acyltransferase (EC 2.3.1.174), encoded by NZ_CP004372_1_2277660_2278862.
- Acetyl-CoA + Propionyl-CoA <-> CoA + 2-Methylacetoacetyl-CoA in the cytosol. acetyl-CoA:propanoyl-CoA 2-C-acetyltransferase (EC 2.3.1.9, 2.3.1.16), encoded by NZ_CP004372_1_2277660_2278862.
- Acetyl-CoA + Butyryl-CoA <-> CoA + 3-Oxohexanoyl-CoA in the cytosol. butanoyl-CoA:acetyl-CoA C-butanoyltransferase (EC 2.3.1.9, 2.3.1.16), encoded by NZ_CP004372_1_2277660_2278862.
- H+ + NADPH + 3-Oxohexanoyl-CoA <-> NADP + (R)-Hydroxyhexanoyl-CoA in the cytosol. (3R)-3-Hydroxyacyl-CoA:NADP+ oxidoreductase (EC 1.1.1.36), encoded by NZ_CP004372_1_2295859_2297715 or NZ_CP004372_1_3503063_3505222.
- Acetyl-CoA + Octanoyl-CoA <-> CoA + 3-Oxodecanoyl-CoA in the cytosol. Octanoyl-CoA:acetyl-CoA C-acyltransferase (EC 2.3.1.9, 2.3.1.16), encoded by NZ_CP004372_1_2277660_2278862.
- H+ + NADPH + 3-Oxodecanoyl-CoA <-> NADP + (R)-Hydroxydecanoyl-CoA in the cytosol. (3R)-3-Hydroxyacyl-CoA:NADP+ oxidoreductase (EC 1.1.1.36), encoded by NZ_CP004372_1_2295859_2297715 or NZ_CP004372_1_3503063_3505222.
- Acetyl-CoA + Myristoyl-CoA <-> CoA + 3-Oxopalmitoyl-CoA in the cytosol. myristoyl-CoA:acetylCoA C-myristoyltransferase (EC 2.3.1.9, 2.3.1.16), encoded by NZ_CP004372_1_2277660_2278862.
- Acetyl-CoA + Decanoyl-CoA <-> CoA + 3-Oxododecanoyl-CoA in the cytosol. Decanoyl-CoA:acetyl-CoA C-acyltransferase (EC 2.3.1.9, 2.3.1.16), encoded by NZ_CP004372_1_2277660_2278862.
- H+ + NADPH + 3-Oxododecanoyl-CoA <-> NADP + (R)-3-Hydroxydodecanoyl-CoA in the cytosol. (R)-Hydroxyacyl-CoA:NADP oxidoreductase (EC 1.1.1.36), encoded by NZ_CP004372_1_2295859_2297715 or NZ_CP004372_1_3503063_3505222.
- Acetyl-CoA + Hexanoyl-CoA <-> CoA + 3-Oxooctanoyl-CoA in the cytosol. Hexanoyl-CoA:acetyl-CoA C-acyltransferase (EC 2.3.1.9, 2.3.1.16), encoded by NZ_CP004372_1_2277660_2278862.
- H+ + NADPH + 3-Oxooctanoyl-CoA <-> NADP + (R)-Hydroxyoctanoyl-CoA in the cytosol. (3R)-3-Hydroxyacyl-CoA:NADP+ oxidoreductase (EC 1.1.1.36), encoded by NZ_CP004372_1_2295859_2297715 or NZ_CP004372_1_3503063_3505222.
- CoA + Benzoyl acetyl-CoA <-> H+ + Acetyl-CoA + Benzoyl-CoA in the cytosol. rxn03796 (EC 2.3.1.9, 2.3.1.16), encoded by NZ_CP004372_1_2277660_2278862.
- Acetyl-CoA + Acyl-CoA <-> CoA + 3-Oxoacyl-CoA in the cytosol. Acyl-CoA:acetyl-CoA C-acyltransferase (EC 2.3.1.9, 2.3.1.16), encoded by NZ_CP004372_1_2277660_2278862.
- NADP + (R)-3-Hydroxyacyl-CoA <-> H+ + NADPH + 3-Oxoacyl-CoA in the cytosol. (3R)-3-Hydroxyacyl-CoA:NADP+ oxidoreductase (EC 1.1.1.36), encoded by NZ_CP004372_1_2295859_2297715 or NZ_CP004372_1_3503063_3505222.
- Acetyl-CoA + Lauroyl-CoA <-> CoA + 3-Oxotetradecanoyl-CoA in the cytosol. Lauroyl-CoA:acetyl-CoA C-acyltransferase (EC 2.3.1.9, 2.3.1.16), encoded by NZ_CP004372_1_2277660_2278862.
- H+ + NADPH + 3-Oxotetradecanoyl-CoA <-> NADP + (R)-3-hydroxytetradecanoyl-coa in the cytosol. (3R)-3-Hydroxyacyl-CoA:NADP+ oxidoreductase (EC 1.1.1.36), encoded by NZ_CP004372_1_2295859_2297715 or NZ_CP004372_1_3503063_3505222.
- Acetyl-CoA + OPC6-CoA <-> CoA + 3-Oxo-OPC8-CoA in the cytosol. rxn07681 (EC 2.3.1.9, 2.3.1.16), encoded by NZ_CP004372_1_2277660_2278862.
- Acetyl-CoA + OPC4-CoA <-> CoA + 3-Oxo-OPC6-CoA in the cytosol. rxn07685 (EC 2.3.1.9, 2.3.1.16), encoded by NZ_CP004372_1_2277660_2278862.
- Acetyl-CoA + (+)-7-Isojasmonic acid CoA <-> CoA + 3-Oxo-OPC4-CoA in the cytosol. rxn07689 (EC 2.3.1.9, 2.3.1.16), encoded by NZ_CP004372_1_2277660_2278862.
- Acetyl-CoA + (4Z,7Z,10Z,13Z,16Z,19Z)-Docosahexaenoyl-CoA <-> CoA + (6Z,9Z,12Z,15Z,18Z,21Z)-3-Oxotetracosahexa-6,9,12,15,18,21-enoyl-CoA in the cytosol. rxn07727 (EC 2.3.1.9, 2.3.1.16), encoded by NZ_CP004372_1_2277660_2278862.
- Acetyl-CoA + (4Z,7Z,10Z,13Z,16Z)-Docosapentaenoyl-CoA <-> CoA + (6Z,9Z,12Z,15Z,18Z)-3-Oxotetracosapenta-6,9,12,15,18-enoyl-CoA in the cytosol. rxn07743 (EC 2.3.1.9, 2.3.1.16), encoded by NZ_CP004372_1_2277660_2278862.
- CoA + 7-Methyl-3-oxo-6-octenoyl-CoA <-> Acetyl-CoA + 5-Methylhex-4-enoyl-CoA in the cytosol. 7-methyl-3-oxo-6-octenoyl-CoA:acetyl-CoA C-acyltransferase (EC 2.3.1.9, 2.3.1.16), encoded by NZ_CP004372_1_2277660_2278862.
- CoA + 5-Methyl-3-oxo-4-hexenoyl-CoA <-> H+ + Acetyl-CoA + Dimethylacryloyl-CoA in the cytosol. 3-methylcrotonyl-CoA:acetyl-CoA C-acyltransferase (EC 2.3.1.9, 2.3.1.16), encoded by NZ_CP004372_1_2277660_2278862.
- ATP + CoA + Butyrate -> PPi + H+ + AMP + Butyryl-CoA in the cytosol. Butanoate:CoA ligase (AMP-forming) (EC 6.2.1.3), encoded by NZ_CP004372_1_176448_174988.
- CoA + 3alpha,7alpha-Dihydroxy-5beta-24-oxocholestanoyl-CoA -> Propionyl-CoA + Chenodeoxyglycocholoyl-CoA in the cytosol. acetyl-CoA C-acyltransferase, putative / 3-ketoacyl-CoA thiolase, putative (EC 2.3.1.9, 2.3.1.16), encoded by NZ_CP004372_1_2277660_2278862.
- CoA + 3-Oxostearoyl-CoA -> H+ + Acetyl-CoA + Palmitoyl-CoA in the cytosol. 3-ketoacyl-CoA thiolase (EC 2.3.1.9, 2.3.1.16), encoded by NZ_CP004372_1_2277660_2278862.
- NAD + M_3_Hydroxybutyryl_CoA <-> 2 H+ + NADH + Acetoacetyl-CoA in the cytosol. 3_Hydroxybutyryl_CoA_reductase (EC 1.1.1.36), encoded by NZ_CP004372_1_2295859_2297715 or NZ_CP004372_1_3503063_3505222.
- H+ + NADPH + Acetoacetyl-CoA -> NADP + (R)-3-Hydroxybutanoyl-CoA in the cytosol. (R)-3-Hydroxybutanoyl-CoA:NADP+ oxidoreductase (EC 1.1.1.36), encoded by NZ_CP004372_1_2295859_2297715 or NZ_CP004372_1_3503063_3505222.
- 2 H+ + NADPH + Acetoacetyl-CoA -> NADP + 3-Hydroxybutanoyl-CoA in the cytosol. (S)-3-Hydroxybutanoyl-CoA:NADP+ oxidoreductase (EC 1.1.1.36), encoded by NZ_CP004372_1_2295859_2297715 or NZ_CP004372_1_3503063_3505222 or NZ_CP004372_1_1494604_1493771.